Gut microbiome atlas model msp_0208: Glutathione metabolism
Organism: [Ruminococcus] sp. Marseille-P328 & Blautia sp. 2789STDY5608844 & sp. 2789STDY5608844 (metagenomic species pangenome msp_0208)
8 reactions.
The model file names no subsystems; reactions are grouped by the subsystem or pathway that their identifiers have in BiGG, VMH, KEGG or MetaCyc, so a group may be only a fragment of its pathway.

reaction | equation | compartment | EC | gene rule | PMID
Isocitrate:NADP+ oxidoreductase (decarboxylating) | NADP + Isocitrate => NADPH + CO2 + 2-Oxoglutarate | cytosol | 1.1.1.42 | - | -
S-adenosylmethioninamine:cadaverine 3-aminopropyltransferase | S-Adenosylmethioninamine + Cadaverine => H+ + 5-Methylthioadenosine + Aminopropylcadaverine | cytosol | 2.5.1.16 | - | -
glutathione hydralase (periplasmic) | H2O + GSH <=> L-Glutamate + Cys-Gly | cytosol | 2.3.2.2, 3.4.11.4 | - | -
membrane alanyl aminopeptidase | H2O + Cys-Gly <=> Glycine + L-Cysteine | cytosol | 3.4.11.2, 3.4.11.1, 3.4.11.23, 3.4.13.3 | - | -
gamma-L-Glutamyl-L-cysteinyl-glycine:spermidine ligase (ADP-forming) | ATP + GSH + Spermidine => ADP + Phosphate + H+ + Glutathionylspermidine | cytosol | 6.3.1.8, 6.3.1.9 | - | -
gamma-L-Glutamyl-L-cysteinyl-glycine:spermidine amidase | H2O + Glutathionylspermidine <=> GSH + Spermidine | cytosol | 3.5.1.-, 3.5.1.78 | - | -
2'-deoxyribonucleoside-diphosphate:tryparedoxin-disulfide | H2O + 2'-Deoxyribonucleoside diphosphate + Tryparedoxin disulfide => 2 H+ + Ribonucleoside diphosphate + Tryparedoxin | cytosol | 1.17.4.1 | - | -
2'-deoxyribonucleoside-diphosphate:trypanothione-disulfide | TSH + Ribonucleoside diphosphate => H2O + TSST + 2'-Deoxyribonucleoside diphosphate | cytosol | 1.17.4.1 | - | -